# Secondary bile acid biosynthesis - Escherichia coli LF82
KEGG pathway elf00121
Organism: Escherichia coli LF82 (Prokaryotes > Bacteria > Enterobacteria > Escherichia)
Projected from a reference pathway through KEGG orthologs, so not all of it need apply to this organism.
Class: Metabolism > Lipid metabolism

The secondary bile acids are derived from the primary bile acids by the enzymatic action of intestinal bacteria through the process of deconjugation and dehydroxylation. The secondary bile acids in humans include deoxycholic acid and lithocholic acid, formed from the 7alpha-dehydroxylation of cholic acid and chenodeoxycholic acid, respectively.

## Genes
  hdhA (LF82_0973): 7-alpha-hydroxysteroid dehydrogenase [K00076; EC 1.1.1.159]
